One subsystem of Escherichia_coli_str_K_12_substr_MG1655.mat&Lactobacillus_plantarum_JDM1.mat (Aruldoss-Immanuel/Community_model), a genome-scale metabolic model of Escherichia coli: 33 reactions and 39 genes.

- Citrate ⇌ Isocitrate in the c org1. Aconitase, encoded by 511145.12.peg.120_org1 or 511145.12.peg.1327_org1.
- cis-Aconitate + H2O ⇌ Isocitrate in the c org1. aconitase (half-reaction B, Isocitrate hydro-lyase), encoded by 511145.12.peg.120_org1 or 511145.12.peg.1327_org1.
- Isocitrate + NADP+ → 2-Oxoglutarate + CO2 + NADPH in the c org1. Isocitrate Dehydrogenase (NADP), encoded by 511145.12.peg.1183_org1.
- 2-Oxoglutarate + H+ + Thiamine diphosphate → 3-Carboxy-1-hydroxypropyl-ThPP + CO2 in the c org1. 2-oxoglutarate dehydrogenase, encoded by 511145.12.peg.756_org1.
- 3-Carboxy-1-hydroxypropyl-ThPP + lipoamide ⇌ S-Succinyldihydrolipoamide + Thiamine diphosphate in the c org1. 3-Carboxy-1-hydroxypropyl-ThPP:lipoamide, encoded by 511145.12.peg.756_org1.
- Isocitrate → glyoxylate + Succinate in the c org1. Isocitrate lyase, encoded by 511145.12.peg.4127_org1.
- FAD + Succinate ⇌ FADH2 + Fumarate in the c org1. succinate dehydrogenase, no gene assigned.
- Fumarate + Menaquinol 8 → Menaquinone 8 + Succinate in the c org1. fumarate reductase, encoded by 511145.12.peg.4285_org1 and 511145.12.peg.4286_org1 and 511145.12.peg.4287_org1 and 511145.12.peg.4288_org1 and 511145.12.peg.751_org1 and 511145.12.peg.752_org1 and 511145.12.peg.753_org1 and 511145.12.peg.754_org1.
- (S)-malate(2-) + Menaquinone 8 → Menaquinol 8 + Oxaloacetate in the c org1. Malate dehydrogenase (menaquinone 8 as acceptor), encoded by 511145.12.peg.2299_org1.
- (S)-malate(2-) + NAD+ ⇌ H+ + NADH + Oxaloacetate in the c org1. Malate Dehydrogenase, encoded by 511145.12.peg.3333_org1 or 511145.12.peg.828_org1.
- Citrate + CoA + H+ ⇌ Acetyl-CoA + H2O + Oxaloacetate in the c org1. Oxaloacetate synthase, reversible, encoded by 511145.12.peg.750_org1.
- ATP + Oxaloacetate → ADP + CO2 + Phosphoenolpyruvate in the c org1. phosphoenolpyruvate carboxykinase, no gene assigned.
- Menaquinone 8 + Succinate → Fumarate + Menaquinol 8 in the c org1. succinate dehydrogenase (irreversible) (menaquinone8), encoded by (511145.12.peg.4285_org1 and 511145.12.peg.4286_org1 and 511145.12.peg.4287_org1 and 511145.12.peg.4288_org1) or (511145.12.peg.751_org1 and 511145.12.peg.752_org1 and 511145.12.peg.753_org1 and 511145.12.peg.754_org1).
- 2-Demethylmenaquinol 8 + Fumarate → 2-Demethylmenaquinone 8 + Succinate in the c org1. fumarate reductase, encoded by 511145.12.peg.4285_org1 and 511145.12.peg.4286_org1 and 511145.12.peg.4287_org1 and 511145.12.peg.4288_org1 and 511145.12.peg.751_org1 and 511145.12.peg.752_org1 and 511145.12.peg.753_org1 and 511145.12.peg.754_org1.
- Ubiquinone-8 + Succinate → Fumarate + Ubiquinol-8 in the c org1. succinate dehydrogenase (irreversible), encoded by (511145.12.peg.4285_org1 and 511145.12.peg.4286_org1 and 511145.12.peg.4287_org1 and 511145.12.peg.4288_org1) or (511145.12.peg.751_org1 and 511145.12.peg.752_org1 and 511145.12.peg.753_org1 and 511145.12.peg.754_org1).
- Fumarate + Ubiquinol-8 → Ubiquinone-8 + Succinate in the c org1. fumarate reductase, no gene assigned.
- ATP + CoA + Succinate ⇌ ADP + phosphate + Succinyl-CoA in the c org1. succinyl-CoA synthetase (ADP-forming), encoded by 511145.12.peg.758_org1 and 511145.12.peg.759_org1.
- dihydrolipoamide + Succinyl-CoA → S-Succinyldihydrolipoamide + CoA in the c org1. succinyl-CoA:enzyme N6-(dihydrolipoyl)lysine S-succinyltransferase, irreversible, encoded by 511145.12.peg.757_org1.
- Fumarate + H2O ⇌ (S)-malate(2-) in the c org1. Fumarase, encoded by 511145.12.peg.1682_org1 or 511145.12.peg.1683_org1 or 511145.12.peg.4253_org1.
- FAD + (S)-malate(2-) → FADH2 + Oxaloacetate in the c org1. (S)-Malate:FAD oxidoreductase, irreversible, encoded by 511145.12.peg.2299_org1.
- (S)-malate(2-) + Ubiquinone-8 → Oxaloacetate + Ubiquinol-8 in the c org1. Malate dehydrogenase (ubiquinone 8 as acceptor), encoded by 511145.12.peg.2299_org1.
- (S)-malate(2-) + NAD+ → CO2 + NADH + pyruvate in the c org1. malic enzyme (NAD), encoded by 511145.12.peg.1546_org1.
- Citrate ⇌ cis-Aconitate + H2O in the c org1. aconitase (half-reaction A, Citrate hydro-lyase), encoded by 511145.12.peg.120_org1 or 511145.12.peg.1327_org1.
- Citrate → acetate + Oxaloacetate in the c org1. Citrate Lyase, encoded by 511145.12.peg.645_org1 and 511145.12.peg.646_org1 and 511145.12.peg.647_org1.
- FADH2 + Ubiquinone-8 ⇌ FAD + Ubiquinol-8 in the c org1. succinate dehyrdogenase, encoded by (511145.12.peg.4287_org1 and 511145.12.peg.4288_org1) or (511145.12.peg.751_org1 and 511145.12.peg.752_org1 and 511145.12.peg.753_org1 and 511145.12.peg.754_org1).
- Citrate → acetate + Oxaloacetate in the c org2. Citrate Lyase, encoded by 644042.15.peg.931_org2 or 644042.15.peg.930_org2 or 644042.15.peg.932_org2.
- ATP + Oxaloacetate ⇌ ADP + CO2 + Phosphoenolpyruvate in the c org2. phosphoenolpyruvate carboxykinase, encoded by 644042.15.peg.2818_org2.
- Fumarate + Menaquinol 8 → Menaquinone 8 + Succinate in the c org2. fumarate reductase, encoded by 644042.15.peg.2882_org2 or 644042.15.peg.1217_org2 or 644042.15.peg.805_org2 or 644042.15.peg.64_org2 or 644042.15.peg.935_org2.
- 2-Demethylmenaquinol 8 + Fumarate → 2-Demethylmenaquinone 8 + Succinate in the c org2. fumarate reductase, encoded by 644042.15.peg.2882_org2 or 644042.15.peg.1217_org2 or 644042.15.peg.805_org2 or 644042.15.peg.64_org2 or 644042.15.peg.935_org2.
- Fumarate + Ubiquinol-8 → Ubiquinone-8 + Succinate in the c org2. fumarate reductase, no gene assigned.
- Fumarate + H2O ⇌ (S)-malate(2-) in the c org2. Fumarase, encoded by 644042.15.peg.934_org2.
- (S)-malate(2-) + NAD+ → CO2 + NADH + pyruvate in the c org2. malic enzyme (NAD), encoded by 644042.15.peg.939_org2.
- ATP + Bicarbonate + pyruvate → ADP + H+ + Oxaloacetate + phosphate in the c org2. pyruvate carboxylase, encoded by 644042.15.peg.1838_org2.

Genes: 511145.12.peg.756_org1, 511145.12.peg.120_org1, 511145.12.peg.1327_org1, 511145.12.peg.645_org1, 511145.12.peg.646_org1, 511145.12.peg.647_org1, 511145.12.peg.4285_org1, 511145.12.peg.4286_org1, 511145.12.peg.4287_org1, 511145.12.peg.4288_org1, 511145.12.peg.751_org1, 511145.12.peg.752_org1, 511145.12.peg.753_org1, 511145.12.peg.754_org1, 511145.12.peg.1682_org1, 511145.12.peg.1683_org1, 511145.12.peg.4253_org1, 511145.12.peg.1183_org1, 511145.12.peg.4127_org1, 511145.12.peg.2299_org1, 511145.12.peg.3333_org1, 511145.12.peg.828_org1, 511145.12.peg.1546_org1, 511145.12.peg.750_org1, 511145.12.peg.758_org1, 511145.12.peg.759_org1, 511145.12.peg.757_org1, 644042.15.peg.931_org2, 644042.15.peg.930_org2, 644042.15.peg.932_org2, 644042.15.peg.2882_org2, 644042.15.peg.1217_org2, 644042.15.peg.805_org2, 644042.15.peg.64_org2, 644042.15.peg.935_org2, 644042.15.peg.934_org2, 644042.15.peg.939_org2, 644042.15.peg.1838_org2, 644042.15.peg.2818_org2

Subsystem: Citric acid cycle